# Metabolic pathways - Streptomyces californicus (part 5 of 9)
KEGG pathway scal01100
Organism: Streptomyces californicus (Prokaryotes > Bacteria > Actinomycetota > Streptomyces)
Projected from a reference pathway through KEGG orthologs, so not all of it need apply to this organism.
Only part of this genome's gene assignments is listed here.

Trans-cinnamate degradation, trans-cinnamate => acetyl-CoA (module M00545, partly present)
3. From the substrate of step 1: trans-Cinnamate <=> trans-3-Hydroxycinnamate. Reaction R06781.
4. trans-3-Hydroxycinnamate <=> trans-2,3-Dihydroxycinnamate. trans-3-Hydroxycinnamate + Oxygen + NADH + H+ <=> trans-2,3-Dihydroxycinnamate + H2O + NAD+ (R06787, EC 1.14.13.127). Catalysed by 3-(3-hydroxy-phenyl)propionate hydroxylase: I6J39_27185.
5. trans-2,3-Dihydroxycinnamate <=> 2-Hydroxy-6-ketononatrienedioate. Reaction R06788.
6. 2-Hydroxy-6-ketononatrienedioate <=> 2-Hydroxy-2,4-pentadienoate. Reaction R06789.
7. 2-Hydroxy-2,4-pentadienoate <=> 4-Hydroxy-2-oxopentanoate. 2-Hydroxy-2,4-pentadienoate + H2O <=> 4-Hydroxy-2-oxopentanoate (R02601, EC 4.2.1.80). Catalysed by 2-keto-4-pentenoate hydratase: I6J39_28945.
8. 4-Hydroxy-2-oxopentanoate <=> Acetaldehyde. Acetaldehyde + Pyruvate <=> 4-Hydroxy-2-oxopentanoate (R00750, EC 4.1.3.39). Catalysed by 4-hydroxy 2-oxovalerate aldolase: dmpG (I6J39_28915).
9. Acetaldehyde <=> Acetyl-CoA. Acetaldehyde + CoA + NAD+ <=> Acetyl-CoA + NADH + H+ (R00228, EC 1.2.1.10). Catalysed by acetaldehyde dehydrogenase: I6J39_28920.

Pyrimidine degradation, uracil => beta-alanine, thymine => 3-aminoisobutanoate (module M00046, partly present)
1. Uracil <=> 5,6-Dihydrouracil. Reaction R00978 or R00977.
2. 5,6-Dihydrouracil <=> 3-Ureidopropionate. 5,6-Dihydrouracil + H2O <=> 3-Ureidopropionate (R02269, EC 3.5.2.2). Catalysed by dihydropyrimidinase: hydA (I6J39_29625).
3. 3-Ureidopropionate <=> beta-Alanine. 3-Ureidopropionate + H2O <=> beta-Alanine + CO2 + Ammonia (R00905, EC 3.5.1.6). Catalysed by beta-ureidopropionase: I6J39_29615; beta-ureidopropionase / N-carbamoyl-L-amino-acid hydrolase: I6J39_12785.
4. New starting compound: Thymine <=> (R)-5,6-Dihydrothymine. Reaction R01415 or R11026.
5. (R)-5,6-Dihydrothymine <=> (R)-3-Ureidoisobutyrate. (R)-5,6-Dihydrothymine + H2O <=> (R)-3-Ureidoisobutyrate (R03055, EC 3.5.2.2). Catalysed by dihydropyrimidinase: hydA.
6. (R)-3-Ureidoisobutyrate <=> (R)-3-Amino-2-methylpropanoate. (R)-3-Ureidoisobutyrate + H2O <=> (R)-3-Amino-2-methylpropanoate + CO2 + Ammonia (R04666, EC 3.5.1.6). Catalysed by beta-ureidopropionase: I6J39_29615; beta-ureidopropionase / N-carbamoyl-L-amino-acid hydrolase: I6J39_12785.

Tyrosine degradation, tyrosine => homogentisate (module M00044, partly present)
1. L-Tyrosine <=> 3-(4-Hydroxyphenyl)pyruvate. L-Tyrosine + 2-Oxoglutarate <=> 3-(4-Hydroxyphenyl)pyruvate + L-Glutamate (R00734, EC 2.6.1.1, 2.6.1.9). Catalysed by aspartate aminotransferase: I6J39_21285; histidinol-phosphate aminotransferase: I6J39_06460, I6J39_07360, hisC.
2. 3-(4-Hydroxyphenyl)pyruvate <=> Homogentisate. 3-(4-Hydroxyphenyl)pyruvate + Oxygen <=> Homogentisate + CO2 (R02521, EC 1.13.11.27). Catalysed by 4-hydroxyphenylpyruvate dioxygenase: hppD (I6J39_11920).
3. Homogentisate <=> 4-Maleylacetoacetate. Homogentisate + Oxygen <=> 4-Maleylacetoacetate (R02519, EC 1.13.11.5). Catalysed by homogentisate 1,2-dioxygenase: I6J39_05710.
4. 4-Maleylacetoacetate <=> 4-Fumarylacetoacetate. Reaction R03181.
5. 4-Fumarylacetoacetate <=> Acetoacetate + Fumarate. Acetoacetate + Fumarate <=> 4-Fumarylacetoacetate + H2O (R01364, EC 3.7.1.2). Catalysed by fumarylacetoacetase: fahA (I6J39_20925).

Pantothenate biosynthesis, valine/L-aspartate => pantothenate (module M00119, partly present)
1. L-Valine <=> 3-Methyl-2-oxobutanoic acid. Reaction R01214 (I6J39_04830, I6J39_25805), as in step 5 of module M00019.
2. 3-Methyl-2-oxobutanoic acid <=> 2-Dehydropantoate. 5,10-Methylenetetrahydrofolate + 3-Methyl-2-oxobutanoic acid + H2O <=> Tetrahydrofolate + 2-Dehydropantoate (R01226, EC 2.1.2.11). Catalysed by 3-methyl-2-oxobutanoate hydroxymethyltransferase: panB (I6J39_08335).
3. 2-Dehydropantoate <=> (R)-Pantoate. Reaction R02472.
4. New starting compound: L-Aspartate <=> beta-Alanine. L-Aspartate <=> beta-Alanine + CO2 (R00489, EC 4.1.1.11, 4.1.1.15). Catalysed by aspartate 1-decarboxylase: I6J39_27650, I6J39_32015; glutamate decarboxylase: I6J39_19480.
5. (R)-Pantoate + beta-Alanine <=> Pantothenate. ATP + (R)-Pantoate + beta-Alanine <=> AMP + Diphosphate + Pantothenate (R02473, EC 6.3.2.1). Catalysed by pantoate--beta-alanine ligase: I6J39_19650.

Trehalose biosynthesis, D-glucose-1P => trehalose (module M00565, partly present)
1. D-Glucose 1-phosphate <=> ADP-glucose. Reaction R00948.
2. ADP-glucose <=> Amylose. Reaction R02421.
3. Amylose <=> Starch (R02110, EC 2.4.1.18). Catalysed by 1,4-alpha-glucan branching enzyme: glgB (I6J39_25230).
4. Starch <=> Maltodextrin. Starch + n H2O <=> (n+1) Maltodextrin (R11261, EC 3.2.1.68). Catalysed by isoamylase: glgX (I6J39_25325), glgX (I6J39_28740).
5. Maltodextrin <=> 1-alpha-D-[(1->4)-alpha-D-Glucosyl](n-1)-alpha-D-glucopyranoside (R01824, EC 5.4.99.15). Catalysed by (1->4)-alpha-D-glucan 1-alpha-D-glucosylmutase: treY (I6J39_28735).
6. 1-alpha-D-[(1->4)-alpha-D-Glucosyl](n-1)-alpha-D-glucopyranoside <=> alpha,alpha-Trehalose. 1-alpha-D-[(1->4)-alpha-D-Glucosyl](n-1)-alpha-D-glucopyranoside + H2O <=> alpha,alpha-Trehalose + Maltodextrin (R11256, EC 3.2.1.141). Catalysed by maltooligosyltrehalose trehalohydrolase: treZ (I6J39_28705).

Fatty acid biosynthesis, initiation (module M00082, partly present)
1. Acetyl-CoA <=> Malonyl-CoA. ATP + Acetyl-CoA + HCO3- <=> ADP + Orthophosphate + Malonyl-CoA (R00742, EC 6.4.1.2). Catalysed by acetyl-CoA/propionyl-CoA/long-chain acyl-CoA carboxylase, biotin carboxylase, biotin carboxyl carrier protein: I6J39_22625.
2. Malonyl-CoA <=> Malonyl-[acyl-carrier protein]. Malonyl-CoA + Acyl-carrier protein <=> CoA + Malonyl-[acyl-carrier protein] (R01626, EC 2.3.1.39). Catalysed by [acyl-carrier-protein] S-malonyltransferase: I6J39_09310, I6J39_30595.
3. From the substrate of step 1: Acetyl-CoA <=> Acetyl-[acyl-carrier protein]. Reaction R01624.
4. Acetyl-[acyl-carrier protein] + Malonyl-[acyl-carrier protein] <=> Acetoacetyl-[acp]. Reaction R04355 (I6J39_01575, fabF, I6J39_30055, I6J39_30615, I6J39_30625, I6J39_30640, I6J39_30645), as in step 1 of module M00083.
  Alternative to steps 3-4: Acetyl-CoA + Malonyl-[acyl-carrier protein] <=> Acetoacetyl-[acp]. Acetyl-CoA + Malonyl-[acyl-carrier protein] <=> Acetoacetyl-[acp] + CoA + CO2 (R10707, EC 2.3.1.180). Catalysed by 3-oxoacyl-[acyl-carrier-protein] synthase III: I6J39_01595, I6J39_09315, I6J39_30040, I6J39_30045, I6J39_30450.

Semi-phosphorylative Entner-Doudoroff pathway, gluconate => glycerate-3P (module M00308, partly present)
1. D-Gluconic acid <=> 2-Dehydro-3-deoxy-D-gluconate. Reaction R01538.
2. 2-Dehydro-3-deoxy-D-gluconate <=> 2-Dehydro-3-deoxy-6-phospho-D-gluconate. ATP + 2-Dehydro-3-deoxy-D-gluconate <=> ADP + 2-Dehydro-3-deoxy-6-phospho-D-gluconate (R01541, EC 2.7.1.45). Catalysed by 2-dehydro-3-deoxygluconokinase: I6J39_23055.
3. 2-Dehydro-3-deoxy-6-phospho-D-gluconate <=> D-Glyceraldehyde 3-phosphate + Pyruvate (R05605, EC 4.1.2.14). Catalysed by 2-dehydro-3-deoxyphosphogluconate aldolase / (4S)-4-hydroxy-2-oxoglutarate aldolase: eda (I6J39_08550).
4. D-Glyceraldehyde 3-phosphate <=> 3-Phospho-D-glyceroyl phosphate. Reaction R01061 (gap, I6J39_31530), as in step 6 of module M00001.
5. 3-Phospho-D-glyceroyl phosphate <=> 3-Phospho-D-glycerate. Reaction R01512 (I6J39_06760), as in step 7 of module M00001.

Molybdenum cofactor biosynthesis, GTP => molybdenum cofactor (module M00880, partly present)
1. GTP <=> (8S)-3',8-Cyclo-7,8-dihydroguanosine 5'-triphosphate. GTP + S-Adenosyl-L-methionine + Reduced acceptor <=> (8S)-3',8-Cyclo-7,8-dihydroguanosine 5'-triphosphate + 5'-Deoxyadenosine + L-Methionine + Acceptor (R09394, EC 4.1.99.22). Catalysed by GTP 3',8-cyclase: moaA (I6J39_06295).
2. (8S)-3',8-Cyclo-7,8-dihydroguanosine 5'-triphosphate <=> Precursor Z. (8S)-3',8-Cyclo-7,8-dihydroguanosine 5'-triphosphate + H2O <=> Precursor Z + Diphosphate (R11372, EC 4.6.1.17). Catalysed by cyclic pyranopterin monophosphate synthase: moaC (I6J39_13595).
3. Precursor Z <=> Molybdopterin. Precursor Z + 2 Thiocarboxy-[sulfur-carrier protein] <=> Molybdopterin + 2 Sulfur-carrier protein (R09395, EC 2.8.1.12). Catalysed by molybdopterin synthase catalytic subunit: I6J39_24135.
4. Molybdopterin <=> Adenylated molybdopterin. Reaction R09726.
5. Adenylated molybdopterin <=> Molybdoenzyme molybdenum cofactor. Adenylated molybdopterin + Molybdate <=> Molybdoenzyme molybdenum cofactor + AMP + H2O (R09735, EC 2.10.1.1). Catalysed by molybdopterin molybdotransferase: I6J39_13600, I6J39_16440.

Ergothioneine biosynthesis, bacteria, histidine => ergothioneine (module M01062, partly present)
1. L-Glutamate + L-Cysteine <=> gamma-L-Glutamyl-L-cysteine. ATP + L-Glutamate + L-Cysteine <=> ADP + Orthophosphate + gamma-L-Glutamyl-L-cysteine (R00894, EC 6.3.2.2). Catalysed by glutamate---cysteine ligase: egtA (I6J39_32360); glutamate---cysteine ligase / carboxylate-amine ligase: I6J39_33085.
2. New starting compound: L-Histidine <=> Hercynine. L-Histidine + 3 S-Adenosyl-L-methionine + H+ <=> Hercynine + 3 S-Adenosyl-L-homocysteine (R01169, EC 2.1.1.44). Catalysed by L-histidine Nalpha-methyltransferase: egtD (I6J39_32345).
3. gamma-L-Glutamyl-L-cysteine + Hercynine <=> gamma-L-Glutamyl-S-(hercyn-2-yl)-L-cysteine S-oxide. Hercynine + gamma-L-Glutamyl-L-cysteine + Oxygen <=> gamma-L-Glutamyl-S-(hercyn-2-yl)-L-cysteine S-oxide + H2O (R11013, EC 1.14.99.50). Catalysed by gamma-glutamyl hercynylcysteine S-oxide synthase: egtB (I6J39_32355).
4. gamma-L-Glutamyl-S-(hercyn-2-yl)-L-cysteine S-oxide <=> S-(Hercyn-2-yl)-L-cysteine S-oxide. gamma-L-Glutamyl-S-(hercyn-2-yl)-L-cysteine S-oxide + H2O <=> S-(Hercyn-2-yl)-L-cysteine S-oxide + L-Glutamate (R11021, EC 3.5.1.118). Catalysed by gamma-glutamyl hercynylcysteine S-oxide hydrolase: egtC (I6J39_32350).
5. S-(Hercyn-2-yl)-L-cysteine S-oxide <=> Ergothioneine. Reaction R11023.

Phenylalanine biosynthesis, chorismate => phenylpyruvate => phenylalanine (module M00024, partly present)
1. Chorismate <=> Prephenate (R01715, EC 5.4.99.5). Catalysed by chorismate mutase: I6J39_07090; chorismate mutase: I6J39_21945; chorismate mutase: aroH (I6J39_05985).
2. Prephenate <=> Phenylpyruvate. Prephenate <=> Phenylpyruvate + H2O + CO2 (R01373, EC 4.2.1.51). Catalysed by prephenate dehydratase: pheA (I6J39_17475).
3. Phenylpyruvate <=> L-Phenylalanine. L-Phenylalanine + 2-Oxoglutarate <=> Phenylpyruvate + L-Glutamate (R00694, EC 2.6.1.1, 2.6.1.9). Catalysed by aspartate aminotransferase: I6J39_21285; histidinol-phosphate aminotransferase: I6J39_06460, I6J39_07360, hisC.

Coenzyme M biosynthesis (module M00358, partly present)
1. Phosphoenolpyruvate <=> (2R)-O-Phospho-3-sulfolactate. Reaction R07476.
2. (2R)-O-Phospho-3-sulfolactate <=> (2R)-3-Sulfolactate. (2R)-O-Phospho-3-sulfolactate + H2O <=> (2R)-3-Sulfolactate + Orthophosphate (R05789, EC 3.1.3.71). Catalysed by 2-phosphosulfolactate phosphatase: I6J39_32440.
3. (2R)-3-Sulfolactate <=> 3-Sulfopyruvate. (2R)-3-Sulfolactate + NAD+ <=> 3-Sulfopyruvate + NADH + H+ (R07136, EC 1.1.1.37). Catalysed by malate dehydrogenase: I6J39_22120.
4. 3-Sulfopyruvate <=> Sulfoacetaldehyde. 3-Sulfopyruvate <=> Sulfoacetaldehyde + CO2 (R05774, EC 4.1.1.79). Catalysed by sulfopyruvate decarboxylase subunit alpha: I6J39_33875; sulfopyruvate decarboxylase subunit beta: I6J39_33870.
5. Sulfoacetaldehyde <=> Coenzyme M. Reaction R09153.

Methionine degradation (module M00035, partly present)
1. L-Methionine <=> S-Adenosyl-L-methionine. Orthophosphate + Diphosphate + S-Adenosyl-L-methionine <=> ATP + L-Methionine + H2O (R00177, EC 2.5.1.6). Catalysed by S-adenosylmethionine synthetase: I6J39_04475.
2. S-Adenosyl-L-methionine <=> S-Adenosyl-L-homocysteine. Reaction R04858.
3. S-Adenosyl-L-homocysteine <=> L-Homocysteine. S-Adenosyl-L-homocysteine + H2O <=> Adenosine + L-Homocysteine (R00192, EC 3.13.2.1). Catalysed by adenosylhomocysteinase: I6J39_12505.
4. L-Serine + L-Homocysteine <=> L-Cystathionine. Reaction R01290 (I6J39_12830), as in step 1 of module M00338.

C1-unit interconversion, prokaryotes (module M00140, partly present)
1. Tetrahydrofolate <=> 5,10-Methylenetetrahydrofolate. 5,10-Methylenetetrahydrofolate + Glycine + H2O <=> Tetrahydrofolate + L-Serine (R00945, EC 2.1.2.1). Catalysed by glycine hydroxymethyltransferase: I6J39_24785, I6J39_24870, I6J39_25515.
2. 5,10-Methylenetetrahydrofolate <=> 5,10-Methenyltetrahydrofolate. 5,10-Methylenetetrahydrofolate + NADP+ <=> 5,10-Methenyltetrahydrofolate + NADPH (R01220, EC 1.5.1.5). Catalysed by methylenetetrahydrofolate dehydrogenase (NADP+) / methenyltetrahydrofolate cyclohydrolase: I6J39_21340, I6J39_22105.
3. 5,10-Methenyltetrahydrofolate <=> 10-Formyltetrahydrofolate. 5,10-Methenyltetrahydrofolate + H2O <=> 10-Formyltetrahydrofolate + H+ (R01655, EC 3.5.4.9). Catalysed by methylenetetrahydrofolate dehydrogenase (NADP+) / methenyltetrahydrofolate cyclohydrolase: I6J39_21340, I6J39_22105.
4. 10-Formyltetrahydrofolate <=> Tetrahydrofolate. Reaction R00943.

Histidine degradation, histidine => N-formiminoglutamate => glutamate (module M00045, partly present)
1. L-Histidine <=> Urocanate. L-Histidine <=> Urocanate + Ammonia (R01168, EC 4.3.1.3). Catalysed by histidine ammonia-lyase: hutH (I6J39_22670).
2. Urocanate <=> 4-Imidazolone-5-propanoate. 4-Imidazolone-5-propanoate <=> Urocanate + H2O (R02914, EC 4.2.1.49). Catalysed by urocanate hydratase: hutU (I6J39_12790).
3. 4-Imidazolone-5-propanoate <=> N-Formimino-L-glutamate. 4-Imidazolone-5-propanoate + H2O <=> N-Formimino-L-glutamate (R02288, EC 3.5.2.7). Catalysed by imidazolonepropionase: I6J39_12775.
4. N-Formimino-L-glutamate <=> N-Formyl-L-glutamate. Reaction R02286.
5. N-Formyl-L-glutamate <=> L-Glutamate. Reaction R00525.

Isoleucine biosynthesis, pyruvate => 2-oxobutanoate (module M00535, partly present)
1. Pyruvate <=> (R)-2-Methylmalate. Reaction R07399.
2. (R)-2-Methylmalate <=> 2-Methylmaleate. (R)-2-Methylmalate <=> 2-Methylmaleate + H2O (R03896, EC 4.2.1.35). Catalysed by 3-isopropylmalate/(R)-2-methylmalate dehydratase large subunit: leuC; 3-isopropylmalate/(R)-2-methylmalate dehydratase small subunit: leuD.
3. 2-Methylmaleate <=> D-erythro-3-Methylmalate. 2-Methylmaleate + H2O <=> D-erythro-3-Methylmalate (R03898, EC 4.2.1.35). Catalysed by 3-isopropylmalate/(R)-2-methylmalate dehydratase large subunit: leuC; 3-isopropylmalate/(R)-2-methylmalate dehydratase small subunit: leuD.
4. D-erythro-3-Methylmalate <=> 2-Oxobutanoate. 2-Oxobutanoate + CO2 + NADH + H+ <=> D-erythro-3-Methylmalate + NAD+ (R00994, EC 1.1.1.85). Catalysed by 3-isopropylmalate dehydrogenase: I6J39_25800.

Hydroxyproline degradation, trans-4-hydroxy-L-proline => 2-oxoglutarate (module M00948, partly present)
1. Hydroxyproline <=> cis-4-Hydroxy-D-proline. Reaction R03296.
2. cis-4-Hydroxy-D-proline <=> 1-Pyrroline-4-hydroxy-2-carboxylate. cis-4-Hydroxy-D-proline + Acceptor <=> 1-Pyrroline-4-hydroxy-2-carboxylate + Reduced acceptor (R11428, EC 1.5.99.-). Catalysed by D-hydroxyproline dehydrogenase subunit beta: I6J39_27745; D-hydroxyproline dehydrogenase subunit alpha: I6J39_27755.
3. 1-Pyrroline-4-hydroxy-2-carboxylate <=> 2,5-Dioxopentanoate. 1-Pyrroline-4-hydroxy-2-carboxylate + H2O <=> 2,5-Dioxopentanoate + Ammonia (R02280, EC 3.5.4.22). Catalysed by 1-pyrroline-4-hydroxy-2-carboxylate deaminase: I6J39_27760.
4. 2,5-Dioxopentanoate <=> 2-Oxoglutarate. 2,5-Dioxopentanoate + NADP+ + H2O <=> 2-Oxoglutarate + NADPH + H+ (R00264, EC 1.2.1.26, 1.2.1.3). Catalysed by aldehyde dehydrogenase (NAD+): I6J39_04430, I6J39_05670, I6J39_08725, I6J39_19450, I6J39_22580; 2,5-dioxopentanoate dehydrogenase: I6J39_27740.

Thiamine salvage pathway, HMP/HET => TMP (module M00899, partly present)
1. 5-(2-Hydroxyethyl)-4-methylthiazole <=> 4-Methyl-5-(2-phosphooxyethyl)thiazole. Reaction R04448.
2. New starting compound: 4-Amino-5-hydroxymethyl-2-methylpyrimidine <=> 4-Amino-2-methyl-5-(phosphooxymethyl)pyrimidine. ATP + 4-Amino-5-hydroxymethyl-2-methylpyrimidine <=> ADP + 4-Amino-2-methyl-5-(phosphooxymethyl)pyrimidine (R03471, EC 2.7.1.49). Catalysed by hydroxymethylpyrimidine/phosphomethylpyrimidine kinase: thiD.
3. 4-Amino-2-methyl-5-(phosphooxymethyl)pyrimidine <=> 4-Amino-5-hydroxymethyl-2-methylpyrimidine diphosphate. Reaction R04509 (thiD), as in step 7 of module M00895.
4. 4-Amino-5-hydroxymethyl-2-methylpyrimidine diphosphate + 4-Methyl-5-(2-phosphooxyethyl)thiazole <=> Thiamin monophosphate. 4-Amino-5-hydroxymethyl-2-methylpyrimidine diphosphate + 4-Methyl-5-(2-phosphooxyethyl)thiazole <=> Diphosphate + Thiamin monophosphate (R03223, EC 2.5.1.3). Catalysed by thiamine-phosphate pyrophosphorylase: I6J39_07630.

Polyamine biosynthesis, arginine => agmatine => putrescine => spermidine (module M00133, partly present)
1. L-Arginine <=> Agmatine. L-Arginine <=> Agmatine + CO2 (R00566, EC 4.1.1.19). Catalysed by arginine decarboxylase: I6J39_02875.
2. Agmatine <=> Putrescine. Reaction R01157.
3. New starting compound: S-Adenosyl-L-methionine <=> S-Adenosylmethioninamine. Reaction R00178.
4. S-Adenosylmethioninamine + Putrescine <=> Spermidine. S-Adenosylmethioninamine + Putrescine <=> 5'-Methylthioadenosine + Spermidine (R01920, EC 2.5.1.16). Catalysed by spermidine synthase: I6J39_15680.

Glycogen degradation, glycogen => glucose-6P (module M00855, partly present)
1. Starch <=> D-Glucose 1-phosphate. Starch + Orthophosphate <=> Amylose + D-Glucose 1-phosphate (R02111, EC 2.4.1.1). Catalysed by glycogen phosphorylase: glgP (I6J39_25250); 4-alpha-glucanotransferase: malQ (I6J39_10525).
2. D-Glucose 1-phosphate <=> D-Glucose 6-phosphate (R08639, EC 5.4.2.2). Catalysed by phosphoglucomutase: I6J39_01080.

dTDP-6-deoxy-D-allose biosynthesis (module M00794, partly present)
1. dTDP-4-oxo-6-deoxy-D-glucose <=> dTDP-4-oxo-6-deoxy-D-allose. Reaction R06437.
2. dTDP-4-oxo-6-deoxy-D-allose <=> dTDP-6-deoxy-D-allose. dTDP-6-deoxy-D-allose + NAD+ <=> dTDP-4-oxo-6-deoxy-D-allose + NADH + H+ (R06438, EC 1.1.1.364). Catalysed by dTDP-4-dehydro-6-deoxy-alpha-D-gulose 4-ketoreductase: I6J39_29640. Alternatively: dTDP-6-deoxy-D-allose + NADP+ <=> dTDP-4-oxo-6-deoxy-D-allose + NADPH + H+ (R10573, EC 1.1.1.364). Catalysed by dTDP-4-dehydro-6-deoxy-alpha-D-gulose 4-ketoreductase: I6J39_29640.

Lipoic acid biosynthesis, plants and bacteria, octanoyl-ACP => dihydrolipoyl-E2/H (module M00881, partly present)
1. Octanoyl-[acp] <=> [Lipoyl-carrier protein E2]-N6-octanoyl-L-lysine. Reaction R12427.
2. [Lipoyl-carrier protein E2]-N6-octanoyl-L-lysine <=> Enzyme N6-(dihydrolipoyl)lysine. [Lipoyl-carrier protein E2]-N6-octanoyl-L-lysine + [Fe-S] cluster scaffold protein carrying a [4Fe-4S]2+ cluster + 2 S-Adenosyl-L-methionine + 2 Reduced [2Fe-2S] ferredoxin + 8 H+ <=> Enzyme N6-(dihydrolipoyl)lysine + [Fe-S] cluster scaffold protein + 2 Hydrogen sulfide + 4 Fe2+ + 2 L-Methionine + 2 5'-Deoxyadenosine + 2 Oxidized [2Fe-2S] ferredoxin (R12423, EC 2.8.1.8). Catalysed by lipoyl synthase: lipA (I6J39_08035).
3. From the substrate of step 1: Octanoyl-[acp] <=> [Glycine cleavage system H]-N6-octanoyl-L-lysine. Reaction R12428.
4. [Glycine cleavage system H]-N6-octanoyl-L-lysine <=> Dihydrolipoylprotein. [Glycine cleavage system H]-N6-octanoyl-L-lysine + [Fe-S] cluster scaffold protein carrying a [4Fe-4S]2+ cluster + 2 S-Adenosyl-L-methionine + 2 Reduced [2Fe-2S] ferredoxin + 8 H+ <=> Dihydrolipoylprotein + [Fe-S] cluster scaffold protein + 2 Hydrogen sulfide + 4 Fe2+ + 2 L-Methionine + 2 5'-Deoxyadenosine + 2 Oxidized [2Fe-2S] ferredoxin (R12424, EC 2.8.1.8). Catalysed by lipoyl synthase: lipA.

dTDP-6-deoxy-L-Tal biosynthesis, Glc-1P => dTDP-6-deoxy-L-Tal (module M01022, partly present)
1. D-Glucose 1-phosphate <=> dTDP-glucose. Reaction R02328.
2. dTDP-glucose <=> dTDP-4-oxo-6-deoxy-D-glucose. dTDP-glucose <=> dTDP-4-oxo-6-deoxy-D-glucose + H2O (R06513, EC 4.2.1.46). Catalysed by dTDP-glucose 4,6-dehydratase: rfbB (I6J39_29685).
3. dTDP-4-oxo-6-deoxy-D-glucose <=> dTDP-4-dehydro-beta-L-rhamnose (R06514, EC 5.1.3.13). Catalysed by dTDP-4-dehydrorhamnose 3,5-epimerase: I6J39_29645.
4. dTDP-4-dehydro-beta-L-rhamnose <=> dTDP-6-deoxy-beta-L-talose. Reaction R10190 or R02776.

Zeaxanthin biosynthesis, lycopene => beta-carotene => zeaxanthin (module M01045, partly present)
1. Lycopene <=> gamma-Carotene (R05341, EC 5.5.1.19). Catalysed by lycopene beta-cyclase: I6J39_04375.
2. gamma-Carotene <=> beta-Carotene (R03824, EC 5.5.1.19). Catalysed by lycopene beta-cyclase: I6J39_04375.
3. beta-Carotene => beta-Cryptoxanthin. Reaction R07558.
4. beta-Cryptoxanthin => Zeaxanthin. Reaction R07559.

Further reactions
  (25R)-3alpha,7alpha,12alpha-Trihydroxy-5beta-cholestan-26-oyl-CoA <=> (25S)-3alpha,7alpha,12alpha-Trihydroxy-5beta-cholestan-26-oyl-CoA (R08734, EC 5.1.99.4). Catalysed by alpha-methylacyl-CoA racemase: I6J39_31225.
  (25R)-3alpha,7alpha-Dihydroxy-5beta-cholestanoyl-CoA <=> (25S)-3alpha,7alpha-Dihydroxy-5beta-cholestanoyl-CoA (R08739, EC 5.1.99.4). Catalysed by alpha-methylacyl-CoA racemase: I6J39_31225.
  3-Hydroxypropionyl-CoA <=> Propenoyl-CoA. 3-Hydroxypropionyl-CoA <=> Propenoyl-CoA + H2O (R03045, EC 4.2.1.17). Catalysed by enoyl-CoA hydratase: I6J39_25340, I6J39_29905; 3-hydroxyacyl-CoA dehydrogenase / enoyl-CoA hydratase / 3-hydroxybutyryl-CoA epimerase: I6J39_29575, I6J39_31240.
  Malonyl-CoA <=> 3,5,7,9,11,13,15-Heptaoxo-hexadecanoyl-[acp]. 8 Malonyl-CoA + Acyl-carrier protein <=> 3,5,7,9,11,13,15-Heptaoxo-hexadecanoyl-[acp] + 8 CO2 + 8 CoA (R09258, EC 2.3.1.-). Catalysed by minimal PKS ketosynthase (KS/KS alpha): I6J39_09855; minimal PKS chain-length factor (CLF/KS beta): I6J39_09860.
  3,5,7,9,11,13,15-Heptaoxo-hexadecanoyl-[acp] <=> 7,9,12-Octaketide intermediate 1 (R09259). Catalysed by minimal PKS ketosynthase (KS/KS alpha): I6J39_09855; minimal PKS chain-length factor (CLF/KS beta): I6J39_09860.
  Malonamoyl-[acyl-carrier protein] + Malonyl-CoA <=> 18-Carbamoyl-3,5,7,9,11,13,15,17-octaoxooctadecanoyl-[acp]. Malonamoyl-[acyl-carrier protein] + 8 Malonyl-CoA <=> 18-Carbamoyl-3,5,7,9,11,13,15,17-octaoxooctadecanoyl-[acp] + 8 CO2 + 8 CoA (R11516, EC 2.3.1.260). Catalysed by minimal PKS ketosynthase (KS/KS alpha): I6J39_09855; minimal PKS chain-length factor (CLF/KS beta): I6J39_09860.
  Malonyl-CoA <=> 3,5,7,9,11,13,15,17,19-Nonaoxo-eicosanoyl-[acp]. 10 Malonyl-CoA + Acyl-carrier protein <=> 3,5,7,9,11,13,15,17,19-Nonaoxo-eicosanoyl-[acp] + 10 CO2 + 10 CoA (R06643, EC 2.3.1.235, 2.3.1.-). Catalysed by minimal PKS ketosynthase (KS/KS alpha): I6J39_09855; minimal PKS chain-length factor (CLF/KS beta): I6J39_09860.
  Long-chain trans-2-enoyl-[acyl-carrier protein] => Long-chain acyl-[acyl-carrier protein]. Long-chain acyl-[acyl-carrier protein] + NAD+ <=> Long-chain trans-2-enoyl-[acyl-carrier protein] + NADH + H+ (R13261, EC 1.3.1.118). Catalysed by meromycolic acid enoyl-[acyl-carrier protein] reductase: fabI (I6J39_06245).
  Very-long-chain trans-2-enoyl-[acyl-carrier protein] => Very-long-chain acyl-[acyl-carrier protein]. Very-long-chain acyl-[acyl-carrier protein] + NAD+ <=> Very-long-chain trans-2-enoyl-[acyl-carrier protein] + NADH + H+ (R13265, EC 1.3.1.118). Catalysed by meromycolic acid enoyl-[acyl-carrier protein] reductase: fabI.
  Ultra-long-chain mono-unsaturated trans-2-enoyl-[acyl-carrier protein] <=> Ultra-long-chain mono-unsaturated acyl-[acyl-carrier protein]. Ultra-long-chain mono-unsaturated acyl-[acyl-carrier protein] + NAD+ <=> Ultra-long-chain mono-unsaturated trans-2-enoyl-[acyl-carrier protein] + NADH + H+ (R13269, EC 1.3.1.118). Catalysed by meromycolic acid enoyl-[acyl-carrier protein] reductase: fabI.
  Ultra-long-chain di-unsaturated trans-2-enoyl-[acyl-carrier protein] <=> Ultra-long-chain di-unsaturated acyl-[acyl-carrier protein]. Ultra-long-chain di-unsaturated acyl-[acyl-carrier protein] + NAD+ <=> Ultra-long-chain di-unsaturated trans-2-enoyl-[acyl-carrier protein] + NADH + H+ (R13273, EC 1.3.1.118). Catalysed by meromycolic acid enoyl-[acyl-carrier protein] reductase: fabI.
  2-Hydroxymuconate semialdehyde <=> 2-Hydroxymuconate. 2-Hydroxymuconate semialdehyde + NAD+ + H2O <=> 2-Hydroxymuconate + NADH + H+ (R02762, EC 1.2.1.85). Catalysed by aminomuconate-semialdehyde/2-hydroxymuconate-6-semialdehyde dehydrogenase: I6J39_28950.
  gamma-Oxalocrotonate <=> 2-Hydroxy-2,4-pentadienoate. gamma-Oxalocrotonate <=> 2-Hydroxy-2,4-pentadienoate + CO2 (R02602, EC 4.1.1.77). Catalysed by 2-oxo-3-hexenedioate decarboxylase: I6J39_28940.
  2-Hydroxy-5-methyl-cis,cis-muconic semialdehyde <=> 2-Hydroxy-5-methyl-cis,cis-muconate. 2-Hydroxy-5-methyl-cis,cis-muconic semialdehyde + NAD+ + H2O <=> 2-Hydroxy-5-methyl-cis,cis-muconate + NADH + H+ (R05353, EC 1.2.1.85). Catalysed by aminomuconate-semialdehyde/2-hydroxymuconate-6-semialdehyde dehydrogenase: I6J39_28950.
  2-Oxo-5-methyl-cis-muconate <=> 2-Hydroxy-cis-hex-2,4-dienoate. 2-Oxo-5-methyl-cis-muconate <=> 2-Hydroxy-cis-hex-2,4-dienoate + CO2 (R05374, EC 4.1.1.77). Catalysed by 2-oxo-3-hexenedioate decarboxylase: I6J39_28940.
  OPC8-CoA <=> trans-2-Enoyl-OPC8-CoA. OPC8-CoA + FAD <=> trans-2-Enoyl-OPC8-CoA + FADH2 (R07888, EC 1.3.3.6). Catalysed by acyl-CoA oxidase: I6J39_01585, I6J39_02770.
  3-Oxo-OPC8-CoA <=> OPC6-CoA. OPC6-CoA + Acetyl-CoA <=> CoA + 3-Oxo-OPC8-CoA (R07891, EC 2.3.1.16). Catalysed by acetyl-CoA acyltransferase: I6J39_08610, I6J39_28395.
  OPC6-CoA <=> trans-2-Enoyl-OPC6-CoA. OPC6-CoA + FAD <=> trans-2-Enoyl-OPC6-CoA + FADH2 (R07892, EC 1.3.3.6). Catalysed by acyl-CoA oxidase: I6J39_01585, I6J39_02770.
  3-Oxo-OPC6-CoA <=> OPC4-CoA. OPC4-CoA + Acetyl-CoA <=> CoA + 3-Oxo-OPC6-CoA (R07895, EC 2.3.1.16). Catalysed by acetyl-CoA acyltransferase: I6J39_08610, I6J39_28395.
  OPC4-CoA <=> trans-2-Enoyl-OPC4-CoA. OPC4-CoA + FAD <=> trans-2-Enoyl-OPC4-CoA + FADH2 (R07896, EC 1.3.3.6). Catalysed by acyl-CoA oxidase: I6J39_01585, I6J39_02770.
  3-Oxo-OPC4-CoA <=> (+)-7-Isojasmonic acid CoA. (+)-7-Isojasmonic acid CoA + Acetyl-CoA <=> CoA + 3-Oxo-OPC4-CoA (R07899, EC 2.3.1.16). Catalysed by acetyl-CoA acyltransferase: I6J39_08610, I6J39_28395.
  Acetoacetyl-CoA <=> (R)-3-Hydroxybutanoyl-CoA. (R)-3-Hydroxybutanoyl-CoA + NADP+ <=> Acetoacetyl-CoA + NADPH + H+ (R01977, EC 1.1.1.36). Catalysed by acetoacetyl-CoA reductase: I6J39_09770.
  (2S)-Ethylmalonyl-CoA <=> (2R)-Ethylmalonyl-CoA (R09979, EC 5.1.99.1). Catalysed by methylmalonyl-CoA/ethylmalonyl-CoA epimerase: mce.
  (2R)-Ethylmalonyl-CoA <=> (2S)-Methylsuccinyl-CoA (R09292, EC 5.4.99.63). Catalysed by ethylmalonyl-CoA mutase: I6J39_30190.
  2-Oxoglutarate <=> L-Glutamate. L-Glutamate + NADP+ + H2O <=> 2-Oxoglutarate + Ammonia + NADPH + H+ (R00248, EC 1.4.1.13, 1.4.1.4). Catalysed by glutamate dehydrogenase (NADP+): gdhA (I6J39_22705); glutamate synthase (NADPH) large chain: gltB (I6J39_07215); glutamate synthase (NADPH) small chain: I6J39_07210.
  D-Erythrose 4-phosphate + Glycerone phosphate <=> Sedoheptulose 1,7-bisphosphate. Sedoheptulose 1,7-bisphosphate <=> Glycerone phosphate + D-Erythrose 4-phosphate (R01829, EC 4.1.2.13). Catalysed by fructose-bisphosphate aldolase, class II: fbaA, I6J39_33505.
  5'-Methylthioadenosine <=> S-Methyl-5-thio-D-ribose 1-phosphate. 5'-Methylthioadenosine + Orthophosphate <=> Adenine + S-Methyl-5-thio-D-ribose 1-phosphate (R01402, EC 2.4.2.28). Catalysed by 5'-methylthioadenosine phosphorylase: I6J39_13635; purine-nucleoside/S-methyl-5'-thioadenosine phosphorylase / adenosine deaminase: pgeF.
  S-Methyl-5-thio-D-ribose 1-phosphate <=> S-Methyl-5-thio-D-ribulose 1-phosphate (R04420, EC 5.3.1.23). Catalysed by methylthioribose-1-phosphate isomerase: mtnA (I6J39_12445).
  Cobalt-sirohydrochlorin <=> Cobalt-factor III. Cobalt-sirohydrochlorin + S-Adenosyl-L-methionine <=> Cobalt-factor III + S-Adenosyl-L-homocysteine (R05808, EC 2.1.1.151). Catalysed by precorrin-2 C20-methyltransferase / precorrin-3B C17-methyltransferase: I6J39_18020.
  Cobalt-precorrin 4 <=> Cobalt-precorrin 5A. Cobalt-precorrin 4 + S-Adenosyl-L-methionine <=> Cobalt-precorrin 5A + S-Adenosyl-L-homocysteine (R05810, EC 2.1.1.271). Catalysed by precorrin-4/cobalt-precorrin-4 C11-methyltransferase: cobM.
  Cobalt-precorrin 5B <=> Cobalt-precorrin 6. Cobalt-precorrin 5B + S-Adenosyl-L-methionine <=> Cobalt-precorrin 6 + S-Adenosyl-L-homocysteine (R07773, EC 2.1.1.195). Catalysed by cobalt-precorrin-5B (C1)-methyltransferase: I6J39_18010.
  Cobalt-precorrin 6 <=> Cobalt-dihydro-precorrin 6. Cobalt-precorrin 6 + NADH + H+ <=> Cobalt-dihydro-precorrin 6 + NAD+ (R05812, EC 1.3.1.106). Catalysed by precorrin-6A/cobalt-precorrin-6A reductase: I6J39_18015.
  Cobalt-dihydro-precorrin 6 <=> Cobalt-precorrin 7. Cobalt-dihydro-precorrin 6 + S-Adenosyl-L-methionine <=> Cobalt-precorrin 7 + S-Adenosyl-L-homocysteine + CO2 (R07774, EC 2.1.1.196). Catalysed by precorrin-6B C5,15-methyltransferase / cobalt-precorrin-6B C5,C15-methyltransferase: cbiE, I6J39_17970.
  Cobalt-precorrin 7 <=> Cobalt-precorrin 8. Cobalt-precorrin 7 + S-Adenosyl-L-methionine <=> Cobalt-precorrin 8 + S-Adenosyl-L-homocysteine (R07775, EC 2.1.1.289). Catalysed by precorrin-6B C5,15-methyltransferase / cobalt-precorrin-6B C5,C15-methyltransferase: cbiE, I6J39_17970.
  Cobalt-precorrin 8 <=> Cobyrinate (R05814, EC 5.4.99.60). Catalysed by precorrin-8X/cobalt-precorrin-8 methylmutase: I6J39_18025.
  Cobyrinate <=> Cob(II)yrinate a,c diamide. Cobyrinate + 2 L-Glutamine + 2 ATP + 2 H2O <=> Cob(II)yrinate a,c diamide + 2 L-Glutamate + 2 ADP + 2 Orthophosphate (R05815, EC 6.3.5.11). Catalysed by cobyrinic acid a,c-diamide synthase: I6J39_06450.
  trans-Anhydromevalonate 5-phosphate <=> Isopentenyl phosphate. trans-Anhydromevalonate 5-phosphate <=> Isopentenyl phosphate + CO2 (R12895, EC 4.1.1.126). Catalysed by flavin prenyltransferase: I6J39_14115, I6J39_31770.
  Chorismate <=> 2-Amino-2-deoxyisochorismate. 2-Amino-2-deoxyisochorismate + L-Glutamate <=> Chorismate + L-Glutamine (R08956, EC 2.6.1.86). Catalysed by 2-amino-4-deoxychorismate synthase: I6J39_07700.
